Cardiolipin Biosynthesis CL(14:0/14:0/18:0/18:1(11Z)) (PW008210)

Organism: Saccharomyces cerevisiae S288C
Source: YMDB

Reactions of these enzymes among the pathway's metabolites:
1. PA(14:0/14:0) + hydron + Cytidine triphosphate => Pyrophosphate + CDP-DG(14:0/14:0); enzyme: Phosphatidate cytidylyltransferase (CDS1), Phosphatidate cytidylyltransferase, mitochondrial (TAM41)
2. CDP-DG(14:0/14:0) + Glycerol 3-phosphate => PGP(14:0/14:0) + hydron + Cytidine monophosphate; enzyme: CDP-diacylglycerol--glycerol-3-phosphate 3-phosphatidyltransferase (PGS1)
3. PGP(14:0/14:0) + water => phosphate + PG(14:0/14:0); enzyme: Phosphatidylglycerophosphatase GEP4, mitochondrial (GEP4)
4. PG(14:0/14:0) + CDP-DG(18:0/18:1(11Z)) => Cytidine monophosphate + Hydrogen Ion + CL(14:0/14:0/18:0/18:1(11Z)); enzyme: Cardiolipin synthase (CRD1)
5. CL(14:0/14:0/18:0/18:1(11Z)) => 1-MLCL(0:0/14:0/14:0/18:0); enzyme: Cld1p (N1P9W4)
6. 2-MLCL(14:0/14:0/18:0/0:0) => CL(14:0/14:0/18:0/18:1(11Z)); enzyme: Taz1p (N1NWI7)

Proteins:
Probable 1-acyl-sn-glycerol-3-phosphate acyltransferase (SLC1, YDL052C, P33333); Glycerol-3-phosphate O-acyltransferase 1 (GPT1, YBL011W, P32784); Glycerol-3-phosphate O-acyltransferase 2 (GPT2, YKR067W, P36148); Lysophospholipid acyltransferase (ALE1, YOR175C, Q08548); CDP-diacylglycerol--glycerol-3-phosphate 3-phosphatidyltransferase (PGS1, YCL004W, P25578); Phosphatidate cytidylyltransferase (CDS1, YBR029C, P38221); Cardiolipin synthase (CRD1, YDL142C, Q07560); Lipase 5 (TGL5, YOR081C, Q12043); Lipase 4 (TGL4, YKR089C, P36165); Phosphatidylglycerophosphatase GEP4, mitochondrial (GEP4, YHR100C, P38812); Taz1p (N1NWI7); Cld1p (N1P9W4); Mitochondrial distribution and morphology protein 35 (MDM35, YKL053C-A, O60200); Mitochondrial distribution and morphology protein 10 (MDM10, YAL010C, P18409); Maintenance of mitochondrial morphology protein 1 (MMM1, YLL006W, P41800); Mitochondrial distribution and morphology protein 34 (MDM34, YGL219C, P53083); Phosphatidate cytidylyltransferase, mitochondrial (TAM41, YGR046W, P53230); Protein UPS1, mitochondrial (UPS1, YLR193C, Q05776); Lysophosphatidic acid:oleoyl-CoA acyltransferase 1 (LOA1, YPR139C, Q06508); Mitochondrial distribution and morphology protein 12 (MDM12, YOL009C, Q92328)

Metabolites:
Coenzyme A; Glycerol 3-phosphate; Pyrophosphate; LPA(16:0/0:0); Cytidine triphosphate; Palmityl-CoA; Dihydroxyacetone phosphate; Cytidine monophosphate; NADPH; NADP; hexadec-2-enoyl-CoA; palmitoyl-CoA; hydron; water; phosphate; PA(16:0/16:1(9Z)); CL(14:0/14:0/18:0/18:1(11Z)); 1-MLCL(0:0/14:0/14:0/18:0); 2-MLCL(14:0/14:0/18:0/0:0); CDP-DG(14:0/14:0); CDP-DG(18:0/18:1(11Z)); PA(14:0/14:0); PG(14:0/14:0); Glycerone phosphate; PGP(14:0/14:0)